Biotin metabolism in Salmonella enterica subsp enterica serovar Agona str 45 E 09
Subsystem of AGORA2 Salmonella enterica subsp enterica serovar Agona str 45 E 09, a genome-scale metabolic model of Salmonella enterica subsp enterica serovar Agona str 45 E 09, version 2.01. It holds 19 reactions and 13 genes.

1. 8-amino-7-oxononanoate synthase, EC 2.3.1.47
   L-alanine + H+ + Pimeloyl-CoA ⇌ 8-Amino-7-oxononanoate + CO2 + CoA  (cytosol)
   MetaNetX MNXR733

2. adenosylmethionine-8-amino-7-oxononanoate transaminase, EC 2.6.1.62
   8-Amino-7-oxononanoate + S-Adenosyl-L-methionine ⇌ S-Adenosyl-4-methylthio-2-oxobutanoate + 7,8-Diaminononanoate  (cytosol)
   Genes: 1265653.3.3424.peg
   MetaNetX MNXR700

3. dethiobiotin synthase, EC 6.3.3.3
   ATP + CO2 + 7,8-Diaminononanoate → ADP + Dethiobiotin + 3 H+ + phosphate  (cytosol)
   Genes: 1265653.3.2279.peg or 1265653.3.3428.peg
   MetaNetX MNXR1455

4. Biotin synthase, EC 2.8.1.6
   S-Adenosyl-L-methionine + Dethiobiotin + Sulfur → Biotin + 5-Deoxyadenosine + H+ + L-methionine  (cytosol)
   Genes: 1265653.3.3425.peg
   MetaNetX MNXR81823

5. Biotin-amide amidohydrolase
   Biotin amide + H2O ⇌ Biotin + Ammonium  (cytosol)
   Genes: SA45_RS18005 or WP_000789870.1

6. Biotin sulfoxide reductase, EC 1.-.-.-
   d-biotin d-sulfoxide + H+ + NADH → Biotin + H2O + NAD+  (cytosol)
   Genes: SA45_RS27490 or WP_000148467.1
   MetaNetX MNXR26767

7. Biotin sulfoxide reductase, EC 1.-.-.-
   d-biotin d-sulfoxide + H+ + NADPH → Biotin + H2O + NADP+  (cytosol)
   Genes: WP_000148467.1 or SA45_RS27490
   MetaNetX MNXR26768

8. biotin-carboxyl-carrier-protein:carbon-dioxide ligase (ADP-forming)
   Holocarboxylase (biotin covalent bound to Lys residue of apoC) + ATP + Bicarbonate → ADP + Carboxybiotin-carboxyl-carrier protein + H+ + phosphate  (cytosol)
   Genes: (SA45_RS12300 and unknown gene and SA45_RS12295 and SA45_RS16670) or WP_000815602.1

9. Biotinidase (Biotin), EC 3.5.1.12
   Biocytin + H2O → Biotin + L-lysine  (cytosol)
   Genes: SA45_RS18005 or WP_000789870.1
   MetaNetX MNXR96331

10. Malonyl-CoA methyltransferase BioC, EC 2.1.1.197
   S-Adenosyl-L-methionine + Malonyl-CoA → S-Adenosyl-L-homocysteine + Malonyl-CoA methyl ester  (cytosol)

11. Malonyl-CoA condensation catalyzed by FabH
   H+ + Malonyl-[acyl-carrier protein] + Malonyl-CoA methyl ester → 3-ketoglutaryl-ACP methyl ester + CO2 + CoA  (cytosol)

12. 3-ketoacyl-ACP-reductase (FabG)
   3-ketoglutaryl-ACP methyl ester + H+ + NADPH → 3-hydroxyglutaryl-ACP methyl ester + NADP+  (cytosol)

13. 3-hydroxyacyl-ACP-dehydratase (FabZ)
   3-hydroxyglutaryl-ACP methyl ester → Enoylglutaryl-ACP methyl ester + H2O  (cytosol)

14. Enoyl-ACP-reductase (FabI)
   Enoylglutaryl-ACP methyl ester + H+ + NADPH → Glutaryl-ACP methyl ester + NADP+  (cytosol)

15. Glutaryl-ACP condensation catalyzed by FabB or FabF
   Glutaryl-ACP methyl ester + H+ + Malonyl-[acyl-carrier protein] → 3-ketopimeloyl-ACP methyl ester + acyl carrier protein + CO2  (cytosol)

16. 3-ketoacyl-ACP-reductase (FabG)
   3-ketopimeloyl-ACP methyl ester + H+ + NADPH → 3-hydroxypimeloyl-ACP methyl ester + NADP+  (cytosol)

17. 3-hydroxyacyl-ACP-dehydratase (FabZ)
   3-hydroxypimeloyl-ACP methyl ester → Enoylpimeloyl-ACP methyl ester + H2O  (cytosol)

18. Enoyl-ACP-reductase (FabI)
   Enoylpimeloyl-ACP methyl ester + H+ + NADPH → NADP+ + Pimeloyl-ACP methyl ester  (cytosol)

19. Cleavage of ester from pimeloyl-ACP methyl ester (BioH), EC 3.1.1.85
   H2O + Pimeloyl-ACP methyl ester → H+ + methanol + Pimeloyl-ACP  (cytosol)
   Genes: 1265653.3.3346_4.peg

Genes: 1265653.3.3424.peg, SA45_RS18005, WP_000789870.1, SA45_RS27490, WP_000148467.1, SA45_RS12300, SA45_RS12295, SA45_RS16670, WP_000815602.1, 1265653.3.3425.peg, 1265653.3.2279.peg, 1265653.3.3428.peg, 1265653.3.3346_4.peg